One subsystem of KBase model GCF_000226565.1, a genome-scale metabolic model of Brumicola nitratireducens FR1064: 7 reactions and 7 genes.
The model file names no subsystems; reactions are grouped by the subsystem or pathway that their identifiers have in BiGG, VMH, KEGG or MetaCyc, so a group may be only a fragment of its pathway.

- L-Glutamate [extracellular space] + Na+ [extracellular space] ⇌ L-Glutamate [cytosol] + Na+ [cytosol]. Na+/glutamate symport, encoded by GNIT_RS15550 and GNIT_RS08160.
- H2O [cytosol] + ATP [cytosol] + L-Methionine [extracellular space] → ADP [cytosol] + Phosphate [cytosol] + L-Methionine [cytosol] + H+ [cytosol]. nonpolar-amino-acid-transporting ATPase (EC 3.6.3.22), encoded by GNIT_RS05990.
- H+ [extracellular space] + Xylose [extracellular space] ⇌ H+ [cytosol] + Xylose [cytosol]. D-xylose transport in via proton symport, encoded by GNIT_RS00675 and GNIT_RS02690.
- H2O [cytosol] + ATP [cytosol] + D-Methionine [extracellular space] → ADP [cytosol] + Phosphate [cytosol] + H+ [cytosol] + D-Methionine [cytosol]. D-methionine transport via ABC system (EC 7.4.2.j), encoded by GNIT_RS05990.
- Formate [extracellular space] + H+ [extracellular space] ⇌ Formate [cytosol] + H+ [cytosol]. formate transport in via proton symport, encoded by GNIT_RS13610.
- Mn2+ [extracellular space] + H+ [extracellular space] → Mn2+ [cytosol] + H+ [cytosol]. manganese transport in via proton symport (EC 2.A.55.-.-), encoded by GNIT_RS02370.
- D-Glucose [extracellular space] + Phosphoenolpyruvate [cytosol] → Pyruvate [cytosol] + D-glucose-6-phosphate [cytosol]. D-glucose transport via PEP:Pyr PTS, no gene assigned.

Genes: GNIT_RS15550, GNIT_RS08160, GNIT_RS05990, GNIT_RS00675, GNIT_RS02690, GNIT_RS13610, GNIT_RS02370

Subsystem: Transport, Inner Membrane